Cell wall biosynthesis in Helicobacter pylori Hp P 28b
Subsystem of AGORA2 Helicobacter pylori Hp P 28b, a genome-scale metabolic model of Helicobacter pylori Hp P 28b, version 2.01. It holds 35 reactions and 26 genes.
Reactions are grouped by the subsystem they have in other AGORA2 strains.

1. R07384 (CDPEAS)
   CMP + 2 H+ + Plasmenylethanolamine ⇌ 1-Alkenyl-2-acylglycerol + CDP-ethanolamine(1-)  (cytoplasm)
   Genes: AYS38_RS02280 or WP_000967161.1
   MetaNetX MNXR17268

2. Ethanolamine ammonia-lyase (ETHAAL), EC 4.3.1.7
   Ethanolamine → Acetaldehyde + Ammonium  (cytoplasm)
   Genes: AYS38_RS05250 or WP_000893830.1
   Rhea 15316; KEGG R00749; MetaNetX MNXR97968

3. glucosamine-1-phosphate N-acetyltransferase (G1PACT), EC 2.3.1.157
   Acetyl-CoA + D-Glucosamine 1-phosphate → N-Acetyl-D-glucosamine 1-phosphate + CoA + H+  (cytoplasm)
   Genes: 992114.3.643_5_4.peg
   MetaNetX MNXR2417

4. glutamine synthetase (uaaAgld) (GLNSP1), EC 6.3.1.2
   ATP + Ammonium + Undecaprenyl-diphospho-N-acetylmuramoyl-(N-acetylglucosamine)-L-alanyl-D-glutamyl-L-lysyl-D-alanyl-D-alanine → ADP + H+ + phosphate + Undecaprenyl-diphospho-N-acetylmuramoyl-(N-acetylglucosamine)-L-alanyl-D-glutaminyl-L-lysyl-D-alanyl-D-alanine  (cytoplasm)
   Genes: AYS38_RS02365
   MetaNetX MNXR83019

5. Hexadecanoyl(palmitoyl)-glycerol-3-phosphate O-acyltransferase (HDG3PACT)
   Glycerol 3-phosphate + fa6coa,Iso-C16:0 CoA Isohexadecanoyl-CoA ⇌ 1-hexadecanoyl-sn-glycerol 3-phosphate + CoA  (cytoplasm)
   Genes: WP_001910281.1 or (AYS38_RS06805 and AYS38_RS00955)
   MetaNetX MNXR80496

6. phosphoglucosamine mutase (PGAMT), EC 5.4.2.10
   D-Glucosamine 1-phosphate ⇌ D-Glucosamine 6-phosphate  (cytoplasm)
   Genes: 992114.3.1278_3.peg or 992114.3.69_3.peg
   MetaNetX MNXR4183

7. Stearoyl-glycerol-3-phosphate O-acyltransferase (SGAT)
   Glycerol 3-phosphate + Stearoyl-CoA (n-C18:0CoA) → 1-octadecanoyl-sn-glycerol 3-phosphate + CoA  (cytoplasm)
   Genes: WP_001910281.1 or (AYS38_RS06805 and AYS38_RS00955)
   MetaNetX MNXR92341

8. Tetradecanoyl-CoA(myristoyl)-glycerol-3-phosphate O-acyltransferase (TDG3PACT)
   Glycerol 3-phosphate + Tetradecanoyl-CoA (n-C14:0CoA) ⇌ 1-tetradecanoyl-sn-glycerol 3-phosphate + CoA  (cytoplasm)
   Genes: WP_001910281.1 or (AYS38_RS00955 and AYS38_RS06805)
   MetaNetX MNXR28660

9. DTDP-4-Dehydrorhamnose 3, 5-Epimerase (TDPDRE), EC 5.1.3.13
   dTDP-4-dehydro-6-deoxy-alpha-D-glucose(2-) → dTDP-4-dehydro-6-deoxy-L-mannose(2-)  (cytoplasm)
   MetaNetX MNXR74752

10. myristoyl-lipoteichoic acid synthesis (n=24), linked, N-acetylglucosamine substituted (TECA5S140), EC 2.7.8.-
   Myristoyllipoteichoic acid (n=24), linked, unsubstituted + 24 UDP-N-acetyl-alpha-D-glucosamine(2-) ⇌ 24 H+ + Myristoyllipoteichoic acid (n=24), linked, N-acetyl-D-glucosamine + 24 UDP  (cytoplasm)
   Genes: AYS38_RS07670
   MetaNetX MNXR67455

11. palmitoyl-lipoteichoic acid synthesis (n=24), linked, N-acetylglucosamine substituted (TECA5S160), EC 2.7.8.-
   Palmitoyllipoteichoic acid (n=24), linked, unsubstituted + 24 UDP-N-acetyl-alpha-D-glucosamine(2-) ⇌ 24 H+ + Palmitoyllipoteichoic acid (n=24), linked, N-acetyl-D-glucosamine + 24 UDP  (cytoplasm)
   Genes: AYS38_RS07670
   MetaNetX MNXR67454

12. stearoyl-lipoteichoic acid synthesis (n=24), linked, N-acetylglucosamine substituted (TECA5S180), EC 2.7.8.-
   Stearoyllipoteichoic acid (n=24), linked, unsubstituted + 24 UDP-N-acetyl-alpha-D-glucosamine(2-) ⇌ 24 H+ + Stearoyllipoteichoic acid (n=24), linked, N-acetyl-D-glucosamine + 24 UDP  (cytoplasm)
   Genes: AYS38_RS07670
   MetaNetX MNXR67456

13. anteisopentadecanoyl-lipoteichoic acid synthesis (n=24), linked, N-acetylglucosamine substituted (TECA5SAI15), EC 2.7.8.-
   Anteisopentadecanoyllipoteichoic acid (n=24), linked, unsubstituted + 24 UDP-N-acetyl-alpha-D-glucosamine(2-) ⇌ Anteisopentadecanoyllipoteichoic acid (n=24), linked, N-acetyl-D-glucosamine + 24 H+ + 24 UDP  (cytoplasm)
   Genes: AYS38_RS07670
   MetaNetX MNXR67461

14. anteisoheptadecanoyl-lipoteichoic acid synthesis (n=24), linked, N-acetylglucosamine substituted (TECA5SAI17), EC 2.7.8.-
   Anteisoheptadecanoyllipoteichoic acid (n=24), linked, unsubstituted + 24 UDP-N-acetyl-alpha-D-glucosamine(2-) ⇌ Anteisoheptadecanoyllipoteichoic acid (n=24), linked, N-acetyl-D-glucosamine + 24 H+ + 24 UDP  (cytoplasm)
   Genes: AYS38_RS07670
   MetaNetX MNXR67458

15. isotetradecanoyl-lipoteichoic acid synthesis (n=24), linked, N-acetylglucosamine substituted (TECA5SI14), EC 2.7.8.-
   Isotetradecanoyllipoteichoic acid (n=24), linked, unsubstituted + 24 UDP-N-acetyl-alpha-D-glucosamine(2-) ⇌ 24 H+ + Isotetradecanoyllipoteichoic acid (n=24), linked, N-acetyl-D-glucosamine + 24 UDP  (cytoplasm)
   Genes: AYS38_RS07670
   MetaNetX MNXR67459

16. isopentadecanoyl-lipoteichoic acid synthesis (n=24), linked, N-acetylglucosamine substituted (TECA5SI15), EC 2.7.8.-
   Isopentadecanoyllipoteichoic acid (n=24), linked, unsubstituted + 24 UDP-N-acetyl-alpha-D-glucosamine(2-) ⇌ 24 H+ + Isopentadecanoyllipoteichoic acid (n=24), linked, N-acetyl-D-glucosamine + 24 UDP  (cytoplasm)
   Genes: AYS38_RS07670
   MetaNetX MNXR67460

17. isohexadecanoyl-lipoteichoic acid synthesis (n=24), linked, N-acetylglucosamine substituted (TECA5SI16), EC 2.7.8.-
   Isohexadecanoyllipoteichoic acid (n=24), linked, unsubstituted + 24 UDP-N-acetyl-alpha-D-glucosamine(2-) ⇌ 24 H+ + Isohexadecanoyllipoteichoic acid (n=24), linked, N-acetyl-D-glucosamine + 24 UDP  (cytoplasm)
   Genes: AYS38_RS07670
   MetaNetX MNXR67462

18. isoheptadecanoyl-lipoteichoic acid synthesis (n=24), linked, N-acetylglucosamine substituted (TECA5SI17), EC 2.7.8.-
   Isoheptadecanoyllipoteichoic acid (n=24), linked, unsubstituted + 24 UDP-N-acetyl-alpha-D-glucosamine(2-) ⇌ 24 H+ + Isoheptadecanoyllipoteichoic acid (n=24), linked, N-acetyl-D-glucosamine + 24 UDP  (cytoplasm)
   Genes: AYS38_RS07670
   MetaNetX MNXR67457

19. UDP-N-acetylenolpyruvoylglucosamine reductase (UAPGR), EC 1.1.1.158
   H+ + NADPH + UDP-N-acetyl-3-O-(1-carboxyvinyl)-D-glucosamine → NADP+ + UDP-N-acetylmuramate  (cytoplasm)
   Genes: AYS38_RS07155 or WP_000894456.1
   MetaNetX MNXR55988

20. UDP-N-acetylmuramoyl-L-alanine synthetase (UAMAS), EC 6.3.2.8
   L-alanine + ATP + UDP-N-acetylmuramate → ADP + H+ + phosphate + UDP-N-acetylmuramoyl-L-alanine  (cytoplasm)
   Genes: AYS38_RS02815 or WP_000897531.1
   MetaNetX MNXR55986

21. UDP-N-acetylmuramoyl-L-alanyl-D-glutamate synthetase (UAMAGS), EC 6.3.2.9
   ATP + D-Glutamate + UDP-N-acetylmuramoyl-L-alanine → ADP + H+ + phosphate + UDP-N-acetylmuramoyl-L-alanyl-D-glutamate  (cytoplasm)
   Genes: AYS38_RS02285 or WP_000703451.1
   MetaNetX MNXR5205

22. UDP-N-acetylmuramoyl-L-alanyl-D-glutamate:L-lysine ligase (AMAGLL)
   ATP + L-lysine + UDP-N-acetylmuramoyl-L-alanyl-D-glutamate ⇌ ADP + H+ + phosphate + UDP-N-acetylmuramoyl-L-alanyl-alpha-D-glutamyl-L-lysine  (cytoplasm)
   Genes: AYS38_RS03910 or WP_000816543.1

23. UDP-N-acetylmuramoyl-L-alanyl-D-glutamyl-meso-2,6-diaminopimelate synthetase (UAAGDS), EC 6.3.2.13
   meso-2,6-Diaminoheptanedioate + ATP + UDP-N-acetylmuramoyl-L-alanyl-D-glutamate → ADP + H+ + phosphate + UDP-N-acetylmuramoyl-L-alanyl-D-gamma-glutamyl-meso-2,6-diaminopimelate  (cytoplasm)
   Genes: AYS38_RS06875
   MetaNetX MNXR5186

24. UDP-N-acetylmuramoyl-L-alanyl-D-glutamyl-meso-2,6-diaminopimeloyl-D-alanyl-D-alanine synthetase (UGMDDS), EC 6.3.2.15
   D-Alanyl-D-alanine + ATP + UDP-N-acetylmuramoyl-L-alanyl-D-gamma-glutamyl-meso-2,6-diaminopimelate → ADP + H+ + phosphate + UDP-N-acetylmuramoyl-L-alanyl-D-glutamyl-meso-2,6-diaminopimeloyl-D-alanyl-D-alanine  (cytoplasm)
   MetaNetX MNXR5251

25. phospho-N-acetylmuramoyl-pentapeptide-transferase (meso-2,6-diaminopimelate) (PAPPT3), EC 2.7.8.13
   Undecaprenyl phosphate + UDP-N-acetylmuramoyl-L-alanyl-D-glutamyl-meso-2,6-diaminopimeloyl-D-alanyl-D-alanine → Undecaprenyl-diphospho-N-acetylmuramoyl-L-alanyl-D-glutamyl-meso-2,6-diaminopimeloyl-D-alanyl-D-alanine + UMP  (cytoplasm)
   Genes: AYS38_RS02280 or WP_000967161.1
   MetaNetX MNXR4101

26. UDP-N-acetylglucosamine-N-acetylmuramyl-(pentapeptide)pyrophosphoryl-undecaprenol N-acetylglucosamine transferase (UAGPT3), EC 2.4.1.227
   UDP-N-acetyl-alpha-D-glucosamine(2-) + Undecaprenyl-diphospho-N-acetylmuramoyl-L-alanyl-D-glutamyl-meso-2,6-diaminopimeloyl-D-alanyl-D-alanine → H+ + Undecaprenyl-diphospho-N-acetylmuramoyl-(N-acetylglucosamine)-L-ala-D-glu-meso-2,6-diaminopimeloyl-D-ala-D-ala + UDP  (cytoplasm)
   Genes: WP_000666563.1 or AYS38_RS05480
   MetaNetX MNXR55985

27. glutamine synthetase (uaagmda) (GLNSP3), EC 6.3.1.2
   ATP + Ammonium + Undecaprenyl-diphospho-N-acetylmuramoyl-(N-acetylglucosamine)-L-ala-D-glu-meso-2,6-diaminopimeloyl-D-ala-D-ala → ADP + H+ + phosphate + Undecaprenyl-diphospho-N-acetylmuramoyl-(N-acetylglucosamine)-L-alanyl-D-glutaminyl-meso-2,6-diaminopimeloyl-D-alanyl-D-alanine  (cytoplasm)
   Genes: AYS38_RS02365
   MetaNetX MNXR83021

28. Peptidoglycan subunit synthesis (PEPGLY)
   Peptidoglycan polymer (n-1 subunits) + H+ + Undecaprenyl-diphospho-N-acetylmuramoyl-(N-acetylglucosamine)-L-ala-D-glu-meso-2,6-diaminopimeloyl-D-ala-D-ala → Peptidoglycan polymer (n subunits) + CO2 + Undecaprenyl diphosphate  (cytoplasm)
   Genes: AYS38_RS02685
   MetaNetX MNXR67415

29. undecaprenyl-diphosphatase (UDCPDP), EC 3.6.1.27
   H2O + Undecaprenyl diphosphate → H+ + phosphate + Undecaprenyl phosphate  (cytoplasm)
   MetaNetX MNXR55989

30. UDP-N-acetylglucosamine:undecaprenylphosphate N-acetylglucosamine -1-phosphate transferase (ACGAMT), EC 2.7.8.33
   UDP-N-acetyl-alpha-D-glucosamine(2-) + Undecaprenyl phosphate → UMP + Undecaprenyl diphospho N-acetyl-glucosamine  (cytoplasm)
   Genes: AYS38_RS07670
   MetaNetX MNXR81467

31. phospho-N-acetylmuramoyl-pentapeptide-transferase (gamma-glutamate) (PAPPT2), EC 2.7.8.13
   UDP-N-acetylmuramoyl-L-alanyl-gamma-D-glutamyl-L-lysyl-D-alanyl-D-alanine + Undecaprenyl phosphate → Undecaprenyl-diphospho-N-acetylmuramoyl-L-alanyl-gamma-D-glutamyl-L-lysyl-D-alanyl-D-alanine + UMP  (cytoplasm)
   Genes: AYS38_RS02280 or WP_000967161.1
   MetaNetX MNXR55822

32. UDP-N-acetylglucosamine-N-acetylmuramyl-(pentapeptide)pyrophosphoryl-undecaprenol N-acetylglucosamine transferase (UAGPT2), EC 2.4.1.227
   Undecaprenyl-diphospho-N-acetylmuramoyl-L-alanyl-gamma-D-glutamyl-L-lysyl-D-alanyl-D-alanine + UDP-N-acetyl-alpha-D-glucosamine(2-) → H+ + Undecaprenyl-diphospho-N-acetylmuramoyl-(N-acetylglucosamine)-L-alanyl-gamma-D-glutamyl-L-lysyl-D-alanyl-D-alanine + UDP  (cytoplasm)
   Genes: WP_000666563.1 or AYS38_RS05480
   MetaNetX MNXR55984

33. glutamine synthetase (uaaGgla) (GLNSP2), EC 6.3.1.2
   ATP + Ammonium + Undecaprenyl-diphospho-N-acetylmuramoyl-(N-acetylglucosamine)-L-alanyl-gamma-D-glutamyl-L-lysyl-D-alanyl-D-alanine → ADP + H+ + phosphate + Undecaprenyl-diphospho-N-acetylmuramoyl-(N-acetylglucosamine)-L-alanyl-D-isoglutaminyl-L-lysyl-D-alanyl-D-alanine  (cytoplasm)
   Genes: AYS38_RS02365
   MetaNetX MNXR83020

34. Undecaprenyl diphosphate synthase (UDCPDPS), EC 2.5.1.31
   Farnesyl diphosphate + 8 Isopentenyl diphosphate → 8 Diphosphate + Undecaprenyl diphosphate  (cytoplasm)
   Genes: AYS38_RS05825
   MetaNetX MNXR55990

35. URFGTT, EC 2.1.1.-
   2-Octaprenyl-6-methoxy-1,4-benzoquinone + S-Adenosyl-L-methionine → 2-Octaprenyl-3-methyl-6-methoxy-1,4-benzoquinone + S-Adenosyl-L-homocysteine + H+  (cytoplasm)
   Genes: 992114.3.1452_13.peg
   MetaNetX MNXR56039

Genes: AYS38_RS07670, AYS38_RS03910, WP_000816543.1, AYS38_RS02280, WP_000967161.1, AYS38_RS05250, WP_000893830.1, 992114.3.643_5_4.peg, AYS38_RS02365, WP_001910281.1, AYS38_RS06805, AYS38_RS00955, AYS38_RS02685, 992114.3.1278_3.peg, 992114.3.69_3.peg, AYS38_RS06875, WP_000666563.1, AYS38_RS05480, AYS38_RS02285, WP_000703451.1, AYS38_RS02815, WP_000897531.1, AYS38_RS07155, WP_000894456.1, AYS38_RS05825, 992114.3.1452_13.peg